# Cardiolipin Biosynthesis CL(18:1(9Z)/16:0/20:2(11Z,14Z)/18:0) (SMP0291579)

Organism: Mus musculus
Category: Metabolite Pathway / Metabolic

## Description
Cardiolipin (CL) is an important component of the inner mitochondrial membrane where it constitutes about 20% of the total lipid composition. It is essential for the optimal function of numerous enzymes that are involved in mitochondrial energy metabolism (Wikipedia). Cardiolipin biosynthesis occurs mainly in the mitochondria, but there also exists an alternative synthesis route for CDP-diacylglycerol that takes place in the endoplasmic reticulum. This second route may supplement this pathway. All membrane-localized enzymes are coloured dark green in the image. First, dihydroxyacetone phosphate (or glycerone phosphate) from glycolysis is used by the cytosolic enzyme glycerol-3-phosphate dehydrogenase [NAD(+)] to synthesize sn-glycerol 3-phosphate. Second, the mitochondrial outer membrane enzyme glycerol-3-phosphate acyltransferase esterifies an acyl-group to the sn-1 position of sn-glycerol 3-phosphate to form 1-acyl-sn-glycerol 3-phosphate (lysophosphatidic acid or LPA). Third, the enzyme 1-acyl-sn-glycerol-3-phosphate acyltransferase converts LPA into phosphatidic acid (PA or 1,2-diacyl-sn-glycerol 3-phosphate) by esterifying an acyl-group to the sn-2 position of the glycerol backbone. PA is then transferred to the inner mitochondrial membrane to continue cardiolipin synthesis. Fourth, magnesium-dependent phosphatidate cytidylyltransferase catalyzes the conversion of PA into CDP-diacylglycerol. Fifth, CDP-diacylglycerol--glycerol-3-phosphate 3-phosphatidyltransferase synthesizes phosphatidylglycerophosphate (PGP). Sixth, phosphatidylglycerophosphatase and protein-tyrosine phosphatase dephosphorylates PGP to form phosphatidylglycerol (PG). Last, cardiolipin synthase catalyzes the synthesis of cardiolipin by transferring a phosphatidyl group from a second CDP-diacylglycerol to PG. It requires a divalent metal cation cofactor.

## Reactions among these elements
1. Cytidine triphosphate + PA(18:1(9Z)/16:0) => Pyrophosphate + CDP-DG(18:1(9Z)/16:0); catalyst: Phosphatidate cytidylyltransferase 2 (Cds2)
2. Dihydroxyacetone phosphate + NADH => Glycerol 3-phosphate + NAD; catalyst: Glycerol-3-phosphate dehydrogenase [NAD(+)], cytoplasmic (Gpd1)
3. CDP-DG(18:1(9Z)/16:0) + Glycerol 3-phosphate => PGP(18:1(9Z)/16:0) + Cytidine monophosphate; catalyst: CDP-diacylglycerol--glycerol-3-phosphate 3-phosphatidyltransferase, mitochondrial (Pgs1)
4. Oleoyl-CoA + Glycerol 3-phosphate => Coenzyme A + LysoPA(18:1(9Z)/0:0); catalyst: Glycerol-3-phosphate acyltransferase (Gpam), glycerol-3-phosphate acyltransferase

## Proteins
Glycerol-3-phosphate dehydrogenase [NAD(+)], cytoplasmic (Gpd1, P13707); Glycerol-3-phosphate dehydrogenase [NAD(+)], cytoplasmic (Gpd1, Q5DTS5); 1-Acyl-sn-glycerol-3-phosphate acyltransferase epsilon (Agpat5, Q9D1E8); 1-acyl-sn-glycerol-3-phosphate acyltransferase epsilon (Agpat5, Q8CGN6); Phosphatidate cytidylyltransferase 2 (Cds2, Q99L43); Phosphatidate cytidylyltransferase 2 (Cds2, Q6NSU1); CDP-diacylglycerol--glycerol-3-phosphate 3-phosphatidyltransferase, mitochondrial (Pgs1, Q8BHF7); CDP-diacylglycerol--glycerol-3-phosphate 3-phosphatidyltransferase, mitochondrial (Pgs1, Q8R4R7); Phosphatidylglycerophosphatase and protein-tyrosine phosphatase 1 (Ptpmt1, Q66GT5); Phosphatidylglycerophosphatase and protein-tyrosine phosphatase 1 (Ptpmt1, Q9D622); Glycerol-3-phosphate acyltransferase; Cardiolipin synthase

## Genes in the diagram
Gpam, Crls1

## Metabolites
CDP-DG(18:1(9Z)/16:0); Coenzyme A; Cytidine monophosphate; Cytidine triphosphate; Dihydroxyacetone phosphate; Glycerol 3-phosphate; Hydrogen Ion; LysoPA(18:1(9Z)/0:0); NAD; NADH; Oleoyl-CoA; PA(18:1(9Z)/16:0); PG(16:0/16:0); PGP(18:1(9Z)/16:0); Phosphate; Pyrophosphate; Water

## References
PMID 3027100, PMID 3755721, PMID 3015943, PMID 1721057, PMID 16682971, PMID 16141072